Pathway: Viral life cycle - HIV-1 - Pectobacterium parmentieri SCC3193
KEGG pathway pec03250
Organism: Pectobacterium parmentieri SCC3193 (Prokaryotes > Bacteria > Enterobacteria > Pectobacterium)
Genes are placed on KEGG's reference pathway by orthology. The organism may not use every step.
Class: Genetic Information Processing > Information processing in viruses

Genes:
  W5S_4196: Peptidyl-prolyl cis-trans isomerase [K03767; EC 5.2.1.8]
